Glycolysis / Gluconeogenesis in Kozakia baliensis
Subsystem of KBase model GCF_001787335.1, a genome-scale metabolic model of Kozakia baliensis. It holds 20 reactions and 29 genes.
The model file names no subsystems; reactions are grouped by the subsystem or pathway that their identifiers have in BiGG, VMH, KEGG or MetaCyc, so a group may be only a fragment of its pathway.

1. D-Glyceraldehyde-3-phosphate:NAD+ oxidoreductase(phosphorylating) (rxn00781_c0), EC 1.2.1.12, 1.2.1.59
   NAD + Phosphate + Glyceraldehyde3-phosphate <-> NADH + H+ + 1,3-Bisphospho-D-glycerate  (cytosol)
   Genes: A0U89_RS00770

2. ATP:3-phospho-D-glycerate 1-phosphotransferase (rxn01100_c0), EC 2.7.2.3
   ATP + 3-Phosphoglycerate <-> ADP + 1,3-Bisphospho-D-glycerate  (cytosol)
   Genes: A0U89_RS00765

3. (S)-Lactate:NAD+ oxidoreductase (rxn00499_c0), EC 1.1.1.27
   NAD + L-Lactate <-> NADH + Pyruvate + H+  (cytosol)
   Genes: A0U89_RS12855 and A0U89_RS13015 and A0U89_RS06035

4. ATP:pyruvate 2-O-phosphotransferase (rxn00148_c0), EC 2.7.1.40
   ATP + Pyruvate <-> ADP + Phosphoenolpyruvate + H+  (cytosol)
   Genes: A0U89_RS01770

5. 2-phospho-D-glycerate hydro-lyase (phosphoenolpyruvate-forming) (rxn00459_c0), EC 4.2.1.11
   2-Phospho-D-glycerate <-> H2O + Phosphoenolpyruvate  (cytosol)
   Genes: A0U89_RS06600

6. pyruvate:thiamin diphosphate acetaldehydetransferase (decarboxylating) (rxn00011_c0), EC 1.2.4.1, 2.2.1.6, 4.1.1.1
   Pyruvate + TPP + H+ -> CO2 + 2-Hydroxyethyl-ThPP  (cytosol)
   Genes: (A0U89_RS10945 and A0U89_RS06380) or (A0U89_RS13035 and A0U89_RS13030) or (A0U89_RS06660 and A0U89_RS06665)

7. 2-(alpha-Hydroxyethyl)thiamine diphosphate:lipoamide (rxn02342_c0), EC 1.2.4.1
   Lipoamide + 2-Hydroxyethyl-ThPP <-> TPP + S-Acetyldihydrolipoamide  (cytosol)
   Genes: A0U89_RS06660 and A0U89_RS06665

8. rxn00544 (rxn00544_c0), EC 4.1.1.1
   TPP + Acetaldehyde <-> 2-Hydroxyethyl-ThPP  (cytosol)
   Genes: A0U89_RS10945 and A0U89_RS06380

9. acetyl-CoA:enzyme N6-(dihydrolipoyl)lysine S-acetyltransferase (rxn01871_c0), EC 2.3.1.12
   Acetyl-CoA + Dihydrolipoamide <-> CoA + S-Acetyldihydrolipoamide  (cytosol)
   Genes: A0U89_RS06670 or A0U89_RS04800

10. D-glyceraldehyde-3-phosphate aldose-ketose-isomerase (rxn00747_c0), EC 5.3.1.1
   Glyceraldehyde3-phosphate <-> Glycerone-phosphate  (cytosol)
   Genes: A0U89_RS08600 and A0U89_RS06630

11. glycogen synthase (ADPGlc) (rxn08615_c0), EC 2.4.1.21
   ADPglucose + glycogen(n-1) <-> ADP + Glycogen  (cytosol)
   Genes: A0U89_RS01210

12. 2-Phospho-D-glycerate 2,3-phosphomutase (rxn01106_c0), EC 5.4.2.1, 5.4.2.11, 5.4.2.12
   2-Phospho-D-glycerate <-> 3-Phosphoglycerate  (cytosol)
   Genes: A0U89_RS09595

13. Ethanol:NAD+ oxidoreductase (rxn00543_c0), EC 1.1.1.1, 1.1.1.71
   NAD + Ethanol <-> NADH + H+ + Acetaldehyde  (cytosol)
   Genes: A0U89_RS00700 and A0U89_RS12950

14. Acetaldehyde:NAD+ oxidoreductase (rxn00506_c0), EC 1.2.1.3, 1.2.1.5
   H2O + NAD + Acetaldehyde -> NADH + Acetate + 2 H+  (cytosol)
   Genes: A0U89_RS01455 and A0U89_RS05040 and A0U89_RS05415

15. Acetate:CoA ligase (AMP-forming) (rxn00175_c0), EC 6.2.1.1
   ATP + CoA + Acetate <-> PPi + AMP + Acetyl-CoA + H+  (cytosol)
   Genes: A0U89_RS01230

16. alpha-D-Glucose 1-phosphate 1,6-phosphomutase (rxn00704_c0), EC 5.4.2.2, 5.4.2.5
   Glucose-1-phosphate <-> D-glucose-6-phosphate  (cytosol)
   Genes: A0U89_RS11500

17. alpha-D-Glucose 6-phosphate ketol-isomerase (rxn01977_c0), EC 5.1.3.15, 5.3.1.9
   D-glucose-6-phosphate <-> beta-D-Glucose 6-phosphate  (cytosol)
   Genes: A0U89_RS03130

18. beta-D-Glucose 6-phosphate ketol-isomerase (rxn02380_c0), EC 5.3.1.9
   beta-D-Glucose 6-phosphate <-> D-fructose-6-phosphate  (cytosol)
   Genes: A0U89_RS03130

19. ATP:beta-D-glucose 6-phosphotransferase (rxn01169_c0), EC 2.7.1.1, 2.7.1.2
   ATP + beta-D-Glucose <-> ADP + H+ + beta-D-Glucose 6-phosphate  (cytosol)
   Genes: A0U89_RS07340

20. D-glucose 1-epimerase (rxn01171_c0), EC 5.1.3.3
   D-Glucose <-> beta-D-Glucose  (cytosol)
   Genes: A0U89_RS10285

Genes: A0U89_RS06660, A0U89_RS06665, A0U89_RS10945, A0U89_RS06380, A0U89_RS01770, A0U89_RS00770, A0U89_RS01455, A0U89_RS05040, A0U89_RS05415, A0U89_RS03130, A0U89_RS12855, A0U89_RS13015, A0U89_RS06035, A0U89_RS08600, A0U89_RS06630, A0U89_RS01210, A0U89_RS06670, A0U89_RS04800, A0U89_RS07340, A0U89_RS00765, A0U89_RS09595, A0U89_RS00700, A0U89_RS12950, A0U89_RS13035, A0U89_RS13030, A0U89_RS06600, A0U89_RS01230, A0U89_RS11500, A0U89_RS10285